ROS DETOXIFICATION in an organism or community that the file does not name
Subsystem of reduced_model_S7 (LewisLabUCSD/iCHO3K), a genome-scale metabolic model of an organism or community that the file does not name. It holds 6 reactions and 3 genes.

1. hydrogen-peroxide:hydrogen-peroxide oxidoreductase EC:1.11.1.6 (CAT), EC 1.11.1.21
   2 hydrogen peroxide → 2 h2o + o2  (cytosol)
   Genes: Cat

2. catalase (CATm), EC 1.11.1.21, 1.11.1.6
   2 hydrogen peroxide → 2 h2o + o2  (mitochondrion)
   Genes: Cat

3. superoxide dismutase (SPODM), EC 1.15.1.1
   2 H+ + 2 superoxide anion → o2 + hydrogen peroxide  (cytosol)
   Genes: Sod1

4. superoxide dismutase (SPODMm), EC 1.15.1.1
   2 H+ + 2 superoxide anion → o2 + hydrogen peroxide  (mitochondrion)
   Genes: Sod2

5. superoxide dismutase, nuclear (SPODMn), EC 1.15.1.1
   2 H+ + 2 superoxide anion → hydrogen peroxide + o2  (nucleus)
   Genes: Sod1

6. superoxide dismutase, peroxisome (SPODMx), EC 1.15.1.1
   2 H+ + 2 superoxide anion → o2 + hydrogen peroxide  (peroxisome)
   Genes: Sod1